One subsystem of 451.12 (emmamglass/PATHGENN), a genome-scale metabolic model of Legionella micdadei: 4 reactions and 3 genes.
The model file names no subsystems; reactions are grouped by the subsystem or pathway that their identifiers have in BiGG, VMH, KEGG or MetaCyc, so a group may be only a fragment of its pathway.
Gene identifiers with a prefix, such as tmc:LMI_1149, appear to be sequence matches in KEGG and can belong to other species.

- Inositol 1-phosphate + H2O -> L-Inositol + Phosphate in the cytosol. 1D-myo-Inositol 1-phosphate phosphohydrolase (EC 3.1.3.25), encoded by tmc:LMI_1149.
- Inositol 4-phosphate + H2O -> Phosphate + L-Inositol in the cytosol. 1D-myo-Inositol 4-phosphate phosphohydrolase (EC 3.1.3.25), encoded by tmc:LMI_1149.
- scyllo-Inositol + NAD <-> 2-Inosose + NADH + H+ in the cytosol. Scyllo-Inositol:Nad+ Oxidoreductase (EC 1.1.1.-, 1.1.1.370), encoded by ntr:B0W44_10810.
- Phytate + H2O <-> Inositol 1,2,4,5,6-pentakisphosphate + Phosphate in the cytosol. Myo-Inositol-Hexaphosphate 3-Phosphohydrolase (EC 3.1.3.62, 3.1.3.8), encoded by hao:PCC7418_2684.

Genes: tmc:LMI_1149, ntr:B0W44_10810, hao:PCC7418_2684

Subsystem: Inositol phosphate metabolism